A KEGG organism pathway
Organism: Dolichospermum sp. UKL201 (Prokaryotes > Bacteria > Cyanobacteriota > Dolichospermum)
The steps and any description are KEGG's general ones. This genome's genes are matched to them by orthology.
Only part of this genome's gene assignments is listed here.

[Reactions]
  L-Aspartate => Iminoaspartate. L-Aspartate + Oxygen <=> Iminoaspartate + Hydrogen peroxide (R00481, EC 1.4.3.16). Catalysed by L-aspartate oxidase: nadB (HEP80_08450).
  Iminoaspartate => Quinolinate. Quinolinate + 2 H2O + Orthophosphate <=> Iminoaspartate + Glycerone phosphate (R04292, EC 2.5.1.72). Catalysed by quinolinate synthase: nadA (HEP80_01800).
  Nicotinate D-ribonucleotide => Nicotinate D-ribonucleoside. Nicotinate D-ribonucleotide + H2O <=> Nicotinate D-ribonucleoside + Orthophosphate (R03346, EC 3.1.3.5). Catalysed by 5'/3'-nucleotidase: surE (HEP80_00310).
  NAD+ <=> NADP+. NADPH + NAD+ + H+ <=> NADP+ + NADH + H+ (R13176, EC 7.1.1.1). Catalysed by proton-translocating NAD(P)+ transhydrogenase subunit beta: HEP80_12355.
  Nicotinamide D-ribonucleotide => Nicotinamide-beta-riboside. Nicotinamide D-ribonucleotide + H2O <=> Nicotinamide-beta-riboside + Orthophosphate (R02323, EC 3.1.3.5). Catalysed by 5'/3'-nucleotidase: surE.

The pathway described above: Nicotinate and nicotinamide metabolism - Dolichospermum sp. UKL201
KEGG pathway doz00760
Class: Metabolism > Metabolism of cofactors and vitamins
